One subsystem of SRR9275369.asm1 (Gibbons-Lab/2021_microbiome_course_data), a genome-scale metabolic model of an organism or community that the file does not name: 20 reactions and 11 genes.
The model file names no subsystems; reactions are grouped by the subsystem or pathway that their identifiers have in BiGG, VMH, KEGG or MetaCyc, so a group may be only a fragment of its pathway.

reaction | equation | compartment | EC | gene rule | PMID
2 4 dienoyl CoA reductase | 2 trans 4 cis decadienoyl CoA + H+ + NADPH -> Trans-Dec-2-enoyl-CoA + NADP+ | cytosol | - | k141_21_28 | -
Stearoyl CoA desaturase  n C180CoA   n C181CoA | H+ + NADPH + O2 + Stearoyl-CoA (n-C18:0CoA) -> 2 H2O + NADP+ + Octadecenoyl-CoA (n-C18:1CoA) | cytosol | 1.14.19.1 | - | -
Linoleoyl-CoA hydrolase (18:2(9Z,12Z)) | H2O + Linoleic coenzyme A -> CoA + H+ + Linoleic acid (all cis C18:2) n-6 | cytosol | 3.1.2.2 | k141_51_148 | -
Fatty acid  CoA ligase  tetradecenoate | ATP + CoA + Tetradecenoate (n-C14:1) -> AMP + Diphosphate + Tetradecenoyl-CoA (n-C14:1CoA) | cytosol | 6.2.1.3 | k141_53_124 or k141_53_129 or k141_53_72 or k141_54_89 | -
Palmitoyl Coenzyme A Hydrolase | H2O + Vaccenyl coenzyme A -> CoA + H+ + Vaccenic acid | cytosol | - | k141_51_148 | -
Malonyl-CoA Decarboxylase cytoplasmic | H+ + Malonyl CoA -> Acetyl-CoA + CO2 | cytosol | 4.1.1.9 | k141_0_88 and k141_42_2 | -
Fatty acid synthase  n C80   lumped reaction | Acetyl-CoA + 8 H+ + 3 Malonyl CoA + 6 NADPH -> 3 CO2 + 4 CoA + 2 H2O + 6 NADP+ + Octanoate (n-C8:0) | cytosol | 2.3.1.85 | (k141_42_1 and k141_48_79) or (k141_42_1 and k141_51_1) | -
Fatty acid synthase  n C100 | 3 H+ + Malonyl CoA + 2 NADPH + Octanoate (n-C8:0) -> CO2 + CoA + Decanoate (n-C10:0) + H2O + 2 NADP+ | cytosol | 2.3.1.85 | (k141_42_1 and k141_48_79) or (k141_42_1 and k141_51_1) | -
Fatty acid synthase  n C120 | Decanoate (n-C10:0) + 3 H+ + Malonyl CoA + 2 NADPH -> CO2 + CoA + Dodecanoate (n-C12:0) + H2O + 2 NADP+ | cytosol | 2.3.1.85 | (k141_42_1 and k141_48_79) or (k141_42_1 and k141_51_1) | -
Fatty acid synthase  n C140 | Dodecanoate (n-C12:0) + 3 H+ + Malonyl CoA + 2 NADPH -> CO2 + CoA + H2O + 2 NADP+ + Tetradecanoate (n-C14:0) | cytosol | 2.3.1.85 | (k141_42_1 and k141_48_79) or (k141_42_1 and k141_51_1) | -
Fatty acid synthase  n C160 | 3 H+ + Malonyl CoA + 2 NADPH + Tetradecanoate (n-C14:0) -> CO2 + CoA + H2O + Hexadecanoate (n-C16:0) + 2 NADP+ | cytosol | 2.3.1.85 | (k141_42_1 and k141_48_79) or (k141_42_1 and k141_51_1) | -
Fatty acid synthase  n C180 | 3 H+ + Hexadecanoate (n-C16:0) + Malonyl CoA + 2 NADPH -> CO2 + CoA + H2O + 2 NADP+ + Octadecanoate (n-C18:0) | cytosol | 2.3.1.85 | (k141_42_1 and k141_48_79) or (k141_42_1 and k141_51_1) | -
Fatty acid synthase  n C181 | 4 H+ + Hexadecanoate (n-C16:0) + Malonyl CoA + 3 NADPH + O2 -> CO2 + CoA + 3 H2O + 3 NADP+ + Octadecenoate (n-C18:1) | cytosol | - | k141_42_1 and k141_48_79 | -
Fatty acid synthase  n C161 | 4 H+ + Malonyl CoA + 3 NADPH + O2 + Tetradecanoate (n-C14:0) -> CO2 + CoA + 3 H2O + Hexadecenoate (n-C16:1) + 3 NADP+ | cytosol | - | k141_42_1 and k141_48_79 | -
FAO11 | ATP + 8 CoA + 6 FAD + 7 H2O + Hexadecenoate (n-C16:1) + 7 NAD+ -> 8 Acetyl-CoA + AMP + 6 FADH2 + 7 H+ + 7 NADH + Diphosphate | cytosol | - | - | -
Long-Chain-Fatty-Acid Coenzyme A Ligase | ATP + CoA + Dodecanoate (n-C12:0) -> AMP + Dodecanoyl-CoA (n-C12:0CoA) + Diphosphate | cytosol | - | k141_53_129 or k141_53_72 or k141_54_89 | -
Fatty acid CoA thioesterase  pentanoate | H2O + Pentanoyl-CoA -> CoA + H+ + Pentanoate | cytosol | - | k141_51_148 | -
Fatty acid  CoA ligase  pentanoate | ATP + CoA + Pentanoate -> AMP + Diphosphate + Pentanoyl-CoA | cytosol | - | - | -
Fatty acid CoA thioesterase  heptanoate | H2O + Heptanoyl-COA -> CoA + H+ + Heptanoate | cytosol | - | k141_51_148 | -
Acyl-CoA synthetase (7:0) | ATP + CoA + Heptanoate -> AMP + Heptanoyl-COA + Diphosphate | cytosol | - | k141_53_124 or k141_54_89 | -

Genes: k141_21_28, k141_51_148, k141_53_124, k141_53_129, k141_53_72, k141_54_89, k141_42_1, k141_48_79, k141_51_1, k141_0_88, k141_42_2

Subsystem: Fatty Acid Metabolism